Dethiosulfovibrio_0 (cgj-tang/MAMBO_MCMC_run): Pantothenate and CoA biosynthesis
Organism: Dethiosulfovibrio peptidovorans DSM 11002
11 reactions and 14 genes.
The model file names no subsystems; reactions are grouped by the subsystem or pathway that their identifiers have in BiGG, VMH, KEGG or MetaCyc, so a group may be only a fragment of its pathway.

- CoA + apo-ACP <-> Adenosine 3-5-bisphosphate + ACP in the cytosol_0. CoA:apo-[acyl-carrier-protein] pantetheinephosphotransferase (EC 2.7.8.-, 2.7.8.7), encoded by (fig|469381.5.peg.975) or ((fig|469381.5.peg.2479) or (fig|469381.5.peg.2478)).
- ATP + PAN <-> ADP + H+ + 4-phosphopantothenate in the cytosol_0. ATP:pantothenate 4'-phosphotransferase (EC 2.7.1.33), encoded by fig|469381.5.peg.66.
- CTP + L-Cysteine + 4-phosphopantothenate -> PPi + CMP + 2 H+ + (R)-4'-Phosphopantothenoyl-L-cysteine in the cytosol_0. 4 Phosphopantothenate L cysteine ligase (EC 6.3.2.5), encoded by fig|469381.5.peg.2296.
- H+ + (R)-4'-Phosphopantothenoyl-L-cysteine -> CO2 + Phosphopantetheine in the cytosol_0. N-[(R)-4'-Phosphopantothenoyl]-L-cysteine carboxy-lyase (EC 4.1.1.36), encoded by ((fig|469381.5.peg.2296) and (fig|469381.5.peg.2296)) or (fig|469381.5.peg.1515).
- ATP + Phosphopantetheine <-> PPi + Dephospho-CoA in the cytosol_0. ATP:pantetheine-4'-phosphate adenylyltransferase (EC 2.7.7.3), encoded by fig|469381.5.peg.2304.
- ATP + Dephospho-CoA -> ADP + CoA + H+ in the cytosol_0. ATP:dephospho-CoA 3'-phosphotransferase (EC 2.7.1.24), encoded by fig|469381.5.peg.1677.
- ATP + L-Cysteine + 4-phosphopantothenate -> PPi + AMP + 2 H+ + (R)-4'-Phosphopantothenoyl-L-cysteine in the cytosol_0. 4 Phosphopantothenate L cysteine ligase (EC 6.3.2.5, 6.3.2.51), encoded by fig|469381.5.peg.2296.
- NADP + Pantoate <-> NADPH + H+ + 2-Dehydropantoate in the cytosol_0. Pantoate NADP 2 oxidoreductase (EC 1.1.1.169), encoded by (fig|469381.5.peg.1762) or (fig|469381.5.peg.1333) or (fig|469381.5.peg.1333).
- H2O + 3-Methyl-2-oxobutanoate + 5-10-Methylenetetrahydrofolate <-> Tetrahydrofolate + 2-Dehydropantoate in the cytosol_0. 5 10 Methylenetetrahydrofolate 3 methyl 2 oxobutanoate hydroxymethyltransferase (EC 2.1.2.11), encoded by ((fig|469381.5.peg.1334) or (fig|469381.5.peg.2080)) or (fig|469381.5.peg.1699).
- NADPH + H+ + ALCTT <-> NADP + 2,3-Dihydroxy-isovalerate in the cytosol_0. 2,3-Dihydroxy-3-methylbutanoate:NADP+ oxidoreductase (isomerizing) (EC 1.1.1.86), encoded by (fig|469381.5.peg.1762) or (fig|469381.5.peg.1762).
- 2,3-Dihydroxy-isovalerate -> H2O + 3-Methyl-2-oxobutanoate in the cytosol_0. 2,3-Dihydroxy-3-methylbutanoate hydro-lyase (EC 4.2.1.9), encoded by fig|469381.5.peg.116.

Genes: fig|469381.5.peg.2296, fig|469381.5.peg.116, fig|469381.5.peg.1677, fig|469381.5.peg.2304, fig|469381.5.peg.975, fig|469381.5.peg.2479, fig|469381.5.peg.2478, fig|469381.5.peg.66, fig|469381.5.peg.1762, fig|469381.5.peg.1333, fig|469381.5.peg.1334, fig|469381.5.peg.2080, fig|469381.5.peg.1699, fig|469381.5.peg.1515